biotin-carboxyl carrier protein assembly in an organism or community that the file does not name
Subsystem of L_lactis_NZ9000 (DriesClose/Validation-PaRMMoSaHN), a genome-scale metabolic model of an organism or community that the file does not name. It holds 3 reactions and 4 genes.

- Acetyl-CoA + carboxybiotin → Malonyl-CoA + BIOT in the cytosol. Acetyl-CoA carbon-dioxide ligase (EC 2.1.3.15), encoded by KDHFCO_09220 and KDHFCO_09225.
- ATP + H2CO3 + Holo-[carboxylase] → Phosphate + H+ + ADP + Carboxybiotin-carboxyl-carrier protein in the cytosol. biotin-carboxyl-carrier-protein:carbon-dioxide ligase (ADP-forming) (EC 6.3.4.14), encoded by KDHFCO_03370 or KDHFCO_09230. KEGG R04385; MetaNetX MNXR96330.
- Acetyl-CoA + Carboxybiotin-carboxyl-carrier protein → Malonyl-CoA + Holo-[carboxylase] in the cytosol. Acetyl-CoA:carbon-dioxide ligase (ADP-forming) (EC 2.1.3.15), encoded by KDHFCO_09220 and KDHFCO_09225. KEGG R04386; MetaNetX MNXR95220.